Nucleotide Metabolism in an organism or community that the file does not name
Subsystem of SRR9220241.asm1 (Gibbons-Lab/2021_microbiome_course_data), a genome-scale metabolic model of an organism or community that the file does not name. It holds 15 reactions and 13 genes.
The model file names no subsystems; reactions are grouped by the subsystem or pathway that their identifiers have in BiGG, VMH, KEGG or MetaCyc, so a group may be only a fragment of its pathway.

- AMP + Inorganic triphosphate ⇌ ADP + Diphosphate in the cytosol. Adenylate kinase (Inorganic triphosphate) (EC 2.7.4.3), encoded by k141_18_366.
- AMP + Inorganic triphosphate ⇌ ADP + Diphosphate in the cytosol. Adenylate kinase (Inorganic triphosphate), encoded by k141_18_366.
- 5-amino-1-(5-phospho-D-ribosyl)imidazole + ATP + Bicarbonate → 5-amino-1-(5-phospho-D-ribosyl)imidazole-4-carboxylate + ADP + H+ + Phosphate in the cytosol. NCAIR synthetase and NCAIR mutase, encoded by k141_0_51 and k141_0_52.
- L-Aspartate + Carbamoyl phosphate → N-Carbamoyl-L-aspartate + H+ + Phosphate in the cytosol. Aspartate carbamoyltransferase, encoded by k141_0_331.
- ATP + Pyridoxamine → ADP + Pyridoxamine 5'-phosphate + H+ in the cytosol. ATP pyridoxal 5'-phosphotransferase, encoded by k141_9_186.
- Cytidine + DTTP ⇌ CMP + DTDP + H+ in the cytosol. DTTP cytidine 5'-phosphotransferase, no gene assigned.
- DTTP + Nicotinamide adenine dinucleotide ⇌ DTDP + Nicotinamide adenine dinucleotide phosphate + H+ in the cytosol. NAD kinase dTTP, encoded by k141_0_500.
- ATP + Ammonium + UTP → ADP + CTP + 2 H+ + Phosphate in the cytosol. CTP synthase  NH3 (EC 6.3.4.2), encoded by k141_0_274.
- (S)-Dihydroorotate + Nicotinamide adenine dinucleotide → H+ + Nicotinamide adenine dinucleotide - reduced + Orotate in the cytosol. Dihydoorotic acid dehydrogenase NAD, encoded by k141_0_336.
- ATP + Deoxyribose → 2-Deoxy-D-ribose 5-phosphate + ADP + H+ in the cytosol. Deoxyribokinase, encoded by k141_16_31.
- ATP + L-Glutamate + TRNA (Glu) → AMP + L-Glutamyl-tRNA(Glu) + Diphosphate in the cytosol. Glutamyl-tRNA synthetase, encoded by k141_18_195.
- 5-Methylcytosine + H2O + H+ → Ammonium + Thymine in the cytosol. 5-Methylcytosine aminohydrolase (EC 3.5.4.1), encoded by k141_0_119 or k141_12_11.
- Deoxyguanosine + Phosphate ⇌ 2-Deoxy-D-ribose 1-phosphate + Guanine in the cytosol. Purine-nucleoside phosphorylase (Deoxyguanosine), no gene assigned.
- Phosphate + Xanthosine ⇌ Alpha-D-Ribose 1-phosphate + Xanthine in the cytosol. Purine-nucleoside phosphorylase (Xanthosine), no gene assigned.
- Cytidine + ITP → CMP + IDP + H+ in the cytosol. ITP cytidine 5'-phosphotransferase, encoded by k141_0_436.